# Aminoacyl-tRNA biosynthesis - Lactobacillus johnsonii NCC 533
KEGG pathway ljo00970
Organism: Lactobacillus johnsonii NCC 533 (Prokaryotes > Bacteria > Bacilli > Lactobacillus)
Derived from the reference map by orthology, which does not show that the pathway is active here.
Class: Genetic Information Processing > Translation

[Reactions]
* L-Tyrosine => L-Tyrosyl-tRNA(Tyr). ATP + L-Tyrosine + tRNA(Tyr) <=> AMP + Diphosphate + L-Tyrosyl-tRNA(Tyr) (R02918, EC 6.1.1.1). Catalysed by tyrosyl-tRNA synthetase: LJ_0175.
* L-Alanine => L-Alanyl-tRNA. ATP + L-Alanine + tRNA(Ala) <=> AMP + Diphosphate + L-Alanyl-tRNA (R03038, EC 6.1.1.7). Catalysed by alanyl-tRNA synthetase: LJ_0474.
* L-Arginine => L-Arginyl-tRNA(Arg). ATP + L-Arginine + tRNA(Arg) <=> AMP + Diphosphate + L-Arginyl-tRNA(Arg) (R03646, EC 6.1.1.19). Catalysed by arginyl-tRNA synthetase: LJ_0686.
* L-Asparagine => L-Asparaginyl-tRNA(Asn). ATP + L-Asparagine + tRNA(Asn) <=> AMP + Diphosphate + L-Asparaginyl-tRNA(Asn) (R03648, EC 6.1.1.22). Catalysed by asparaginyl-tRNA synthetase: LJ_1200.
* L-Asparaginyl-tRNA(Asn) => L-Aspartyl-tRNA(Asn). L-Asparaginyl-tRNA(Asn) + L-Glutamate + Orthophosphate + ADP <=> L-Aspartyl-tRNA(Asn) + L-Glutamine + ATP + H2O (R04212, EC 6.3.5.6). Catalysed by aspartyl-tRNA(Asn)/glutamyl-tRNA(Gln) amidotransferase subunit A: LJ_1717; aspartyl-tRNA(Asn)/glutamyl-tRNA(Gln) amidotransferase subunit B: LJ_1716; aspartyl-tRNA(Asn)/glutamyl-tRNA(Gln) amidotransferase subunit C: LJ_1718.
* L-Cysteine => L-Cysteinyl-tRNA(Cys). ATP + L-Cysteine + tRNA(Cys) <=> AMP + Diphosphate + L-Cysteinyl-tRNA(Cys) (R03650, EC 6.1.1.16). Catalysed by cysteinyl-tRNA synthetase: LJ_0400.
* L-Glutamate => L-Glutamyl-tRNA(Gln). ATP + L-Glutamate + tRNA(Gln) <=> AMP + Diphosphate + L-Glutamyl-tRNA(Gln) (R03651, EC 6.1.1.24). Catalysed by nondiscriminating glutamyl-tRNA synthetase: LJ_0399.
* Glutaminyl-tRNA => L-Glutamyl-tRNA(Gln). Glutaminyl-tRNA + L-Glutamate + Orthophosphate + ADP <=> L-Glutamyl-tRNA(Gln) + L-Glutamine + ATP + H2O (R03905, EC 6.3.5.7). Catalysed by aspartyl-tRNA(Asn)/glutamyl-tRNA(Gln) amidotransferase subunit A: LJ_1717; aspartyl-tRNA(Asn)/glutamyl-tRNA(Gln) amidotransferase subunit B: LJ_1716; aspartyl-tRNA(Asn)/glutamyl-tRNA(Gln) amidotransferase subunit C: LJ_1718.
* Glycine => Glycyl-tRNA(Gly). ATP + Glycine + tRNA(Gly) <=> AMP + Diphosphate + Glycyl-tRNA(Gly) (R03654, EC 6.1.1.14). Catalysed by glycyl-tRNA synthetase alpha chain: LJ_1320; glycyl-tRNA synthetase beta chain: LJ_1319.
* L-Histidine => L-Histidyl-tRNA(His). ATP + L-Histidine + tRNA(His) <=> AMP + Diphosphate + L-Histidyl-tRNA(His) (R03655, EC 6.1.1.21). Catalysed by histidyl-tRNA synthetase: LJ_1392.
* L-Isoleucine => L-Isoleucyl-tRNA(Ile). ATP + L-Isoleucine + tRNA(Ile) <=> AMP + Diphosphate + L-Isoleucyl-tRNA(Ile) (R03656, EC 6.1.1.5). Catalysed by isoleucyl-tRNA synthetase: LJ_0980.
* L-Leucine => L-Leucyl-tRNA. ATP + L-Leucine + tRNA(Leu) <=> AMP + Diphosphate + L-Leucyl-tRNA (R03657, EC 6.1.1.4). Catalysed by leucyl-tRNA synthetase: LJ_0680.
* L-Lysine => L-Lysyl-tRNA. ATP + L-Lysine + tRNA(Lys) <=> AMP + Diphosphate + L-Lysyl-tRNA (R03658, EC 6.1.1.6). Catalysed by lysyl-tRNA synthetase, class II: LJ_0287.
* L-Methionine => L-Methionyl-tRNA. ATP + L-Methionine + tRNA(Met) <=> AMP + Diphosphate + L-Methionyl-tRNA (R03659, EC 6.1.1.10). Catalysed by methionyl-tRNA synthetase: LJ_0202.
* L-Methionyl-tRNA + 10-Formyltetrahydrofolate <=> Tetrahydrofolate + N-Formylmethionyl-tRNA (R03940, EC 2.1.2.9). Catalysed by methionyl-tRNA formyltransferase: LJ_1540.
* L-Phenylalanine => L-Phenylalanyl-tRNA(Phe). ATP + L-Phenylalanine + tRNA(Phe) <=> AMP + Diphosphate + L-Phenylalanyl-tRNA(Phe) (R03660, EC 6.1.1.20). Catalysed by phenylalanyl-tRNA synthetase alpha chain: LJ_1625; phenylalanyl-tRNA synthetase beta chain: LJ_1624.
* L-Proline => L-Prolyl-tRNA(Pro). ATP + L-Proline + tRNA(Pro) <=> AMP + Diphosphate + L-Prolyl-tRNA(Pro) (R03661, EC 6.1.1.15). Catalysed by prolyl-tRNA synthetase: LJ_1493.
* L-Serine => L-Seryl-tRNA(Ser). ATP + L-Serine + tRNA(Ser) <=> AMP + Diphosphate + L-Seryl-tRNA(Ser) (R03662, EC 6.1.1.11). Catalysed by seryl-tRNA synthetase: LJ_0676.
* L-Threonine => L-Threonyl-tRNA(Thr). ATP + L-Threonine + tRNA(Thr) <=> AMP + Diphosphate + L-Threonyl-tRNA(Thr) (R03663, EC 6.1.1.3). Catalysed by threonyl-tRNA synthetase: LJ_1645.
* L-Tryptophan => L-Tryptophanyl-tRNA(Trp). ATP + L-Tryptophan + tRNA(Trp) <=> AMP + Diphosphate + L-Tryptophanyl-tRNA(Trp) (R03664, EC 6.1.1.2). Catalysed by tryptophanyl-tRNA synthetase: LJ_0198.
* L-Valine => L-Valyl-tRNA(Val). ATP + L-Valine + tRNA(Val) <=> AMP + Diphosphate + L-Valyl-tRNA(Val) (R03665, EC 6.1.1.9). Catalysed by valyl-tRNA synthetase: LJ_0958.
* L-Aspartate => L-Aspartyl-tRNA(Asp). tRNA(Asp) + L-Aspartate + ATP <=> L-Aspartyl-tRNA(Asp) + Diphosphate + AMP (R05577, EC 6.1.1.12). Catalysed by aspartyl-tRNA synthetase: LJ_1391.
* L-Glutamate => L-Glutamyl-tRNA(Glu). tRNA(Glu) + L-Glutamate + ATP <=> L-Glutamyl-tRNA(Glu) + Diphosphate + AMP (R05578, EC 6.1.1.24). Catalysed by nondiscriminating glutamyl-tRNA synthetase: LJ_0399.
* L-Serine => L-Seryl-tRNA(Sec). ATP + L-Serine + tRNA(Sec) <=> AMP + Diphosphate + L-Seryl-tRNA(Sec) (R08218, EC 6.1.1.11). Catalysed by seryl-tRNA synthetase: LJ_0676.

[Other genes on the map]
* LJ_T075: tRNA-Ala [K14218]
* LJ_T078: tRNA-Ala [K14218]
* LJ_T017: tRNA-Arg [K14219]
* LJ_T018: pseudogene [K14219]
* LJ_T023: tRNA-Arg [K14219]
* LJ_T040: tRNA-Arg [K14219]
* LJ_T067: tRNA-Arg [K14219]
* LJ_T013: tRNA-Asn [K14220]
* LJ_T030: tRNA-Asn [K14220]
* LJ_T074: tRNA-Asn [K14220]
* LJ_T077: tRNA-Asn [K14220]
* LJ_T035: tRNA-Asp [K14221]
* LJ_T054: tRNA-Asp [K14221]
* LJ_T062: tRNA-Asp [K14221]
* LJ_T048: tRNA-Cys [K14222]
* LJ_T009: tRNA-Ser [K14223]
* LJ_T020: tRNA-Gln [K14223]
* LJ_T026: tRNA-Gln [K14223]
* LJ_T028: tRNA-Gln [K14223]
* LJ_T049: tRNA-Gln [K14223]
* LJ_T010: tRNA-Glu [K14224]
* LJ_T015: tRNA-Glu [K14224]
* LJ_T019: tRNA-Glu [K14224]
* LJ_T021: tRNA-Glu [K14224]
* LJ_T057: tRNA-Glu [K14224]
* LJ_T006: tRNA-Gly [K14225]
* LJ_T007: tRNA-Gly [K14225]
* LJ_T033: tRNA-Gly [K14225]
* LJ_T042: tRNA-Gly [K14225]
* LJ_T060: tRNA-Gly [K14225]
* LJ_T069: tRNA-Gly [K14225]
* LJ_T050: tRNA-His [K14226]
* LJ_T032: tRNA-Ile [K14227]
* LJ_T059: tRNA-Ile [K14227]
* LJ_T076: tRNA-Ile [K14227]
* LJ_T079: tRNA-Ile [K14227]
* LJ_T024: tRNA-Leu [K14228]
* LJ_T025: tRNA-Leu [K14228]
* LJ_T041: tRNA-Leu [K14228]
* LJ_T044: tRNA-Leu [K14228]
* LJ_T047: tRNA-Leu [K14228]
* LJ_T068: tRNA-Leu [K14228]
* LJ_T071: tRNA-Leu [K14228]
* LJ_T003: tRNA-Lys [K14229]
* LJ_T004: tRNA-Lys [K14229]
* LJ_T045: tRNA-Lys [K14229]
* LJ_T072: tRNA-Lys [K14229]
* LJ_T036: tRNA-Met [K14230]
* LJ_T037: tRNA-Met [K14230]
* LJ_T038: tRNA-Met [K14230]
* LJ_T055: tRNA-Met [K14230]
* LJ_T063: tRNA-Met [K14230]
* LJ_T064: tRNA-Met [K14230]
* LJ_T065: tRNA-Met [K14230]
* LJ_T012: tRNA-Phe [K14231]
* LJ_T034: tRNA-Phe [K14231]
* LJ_T053: tRNA-Phe [K14231]
* LJ_T061: tRNA-Phe [K14231]
* LJ_T008: tRNA-Pro [K14232]
* LJ_T039: tRNA-Pro [K14232]
* LJ_T066: tRNA-Pro [K14232]
* LJ_T014: tRNA-Ser [K14233]
* LJ_T022: tRNA-Ser [K14233]
* LJ_T031: tRNA-Ser [K14233]
* LJ_T056: tRNA-Ser [K14233]
* LJ_T058: tRNA-Ser [K14233]
* LJ_T001: tRNA-Thr [K14234]
* LJ_T002: tRNA-Thr [K14234]
* LJ_T005: tRNA-Thr [K14234]
* LJ_T029: tRNA-Thr [K14234]
* LJ_T043: tRNA-Thr [K14234]
* LJ_T070: tRNA-Thr [K14234]
* LJ_T051: tRNA-Trp [K14235]
* LJ_T011: tRNA-Tyr [K14236]
* LJ_T027: tRNA-Tyr [K14236]
* LJ_T052: tRNA-Tyr [K14236]
* LJ_T016: tRNA-Val [K14237]
* LJ_T046: tRNA-Val [K14237]
* LJ_T073: tRNA-Val [K14237]
